sf301 (PaulineGHG/aucomana): NAD salvage pathway II (PNC IV cycle)
Organism: an organism or community that the file does not name
4 reactions and 3 genes.

1. NAD+ phosphohydrolase
   NAD+ + H2O -> AMP + β-nicotinamide D-ribonucleotide + 2 H+  (cytosol)
   Genes: SF4068

2. ATP:nicotinamide-nucleotide adenylyltransferase
   β-nicotinate D-ribonucleotide + ATP + H+ -> nicotinate adenine dinucleotide + diphosphate  (cytosol)
   Genes: SF0642

3. NAD synthetase
   ATP + L-glutamine + nicotinate adenine dinucleotide + H2O -> H+ + L-glutamate + AMP + diphosphate + NAD+  (cytosol)
   Genes: SF1486

4. NAD synthetase
   nicotinate adenine dinucleotide + ammonium + ATP -> H+ + AMP + diphosphate + NAD+  (cytosol)
   Genes: SF1486

Genes: SF1486, SF4068, SF0642